1121115.15 (emmamglass/ProbioticsAndWomensHealth): Terpenoid backbone biosynthesis
Organism: Blautia wexlerae DSM 19850
12 reactions and 14 genes.
The model file names no subsystems; reactions are grouped by the subsystem or pathway that their identifiers have in BiGG, VMH, KEGG or MetaCyc, so a group may be only a fragment of its pathway.
The model names genes by KEGG entries, such as psim:KR76_10670. These are probably homologs, not this organism's own genes.

1. 1-Deoxy-D-xylulose-5-phosphate isomeroreductase, EC 1.1.1.267
   2-C-methyl-D-erythritol4-phosphate + NADP <=> 1-deoxy-D-xylulose5-phosphate + NADPH + H+  (cytosol)
   Genes: psim:KR76_10670 or rob:CK5_30100

2. (E)-4-hydroxy-3-methylbut-2-en-1-yl-diphosphate:oxidized ferredoxin, EC 1.17.7.1
   2-C-methyl-D-erythritol2-4-cyclodiphosphate + 2 H+ + 2 Reducedferredoxin <=> H2O + 1-Hydroxy-2-methyl-2-butenyl 4-diphosphate + 2 Oxidizedferredoxin  (cytosol)
   Genes: rob:CK5_03010

3. (E)-4-hydroxy-3-methylbut-2-en-1-yl diphosphate reductase, EC 1.17.1.2
   1-Hydroxy-2-methyl-2-butenyl 4-diphosphate + NADH + H+ => H2O + NAD + DMAPP  (cytosol)
   Genes: piv:NCTC13079_00754 or rob:CK5_25640 or sth:STH1670

4. Isopentenylpyrophosphate Isomerase, EC 5.3.3.2
   Isopentenyldiphosphate <=> DMAPP  (cytosol)
   Genes: cdrk:B9W14_03000 or lgc:A9176_01770

5. (2E,6E)-farnesyl diphosphate synthetase, EC 2.5.1.1
   Isopentenyldiphosphate + DMAPP => PPi + H+ + Geranyldiphosphate  (cytosol)
   Genes: blab:EYS05_12675

6. (2E,6E)-farnesyl diphosphate synthase, EC 2.5.1.10
   Geranyldiphosphate + Isopentenyldiphosphate => Farnesyldiphosphate + PPi + H+  (cytosol)
   Genes: blab:EYS05_12675

7. Trans,Trans-Farnesyl-Diphosphate:Isopentenyl-Diphosphate Farnesyltranstransferase, EC 2.5.1.29
   Isopentenyldiphosphate + Farnesyldiphosphate => Geranylgeranyl diphosphate + PPi + H+  (cytosol)
   Genes: blab:EYS05_12675

8. Heppp Synthase, EC 2.5.1.30
   4 Isopentenyldiphosphate + Farnesyldiphosphate => all-trans-Heptaprenyl diphosphate + 4 PPi + 4 H+  (cytosol)
   Genes: sth:STH903 or rum:CK1_24210

9. (E)-4-hydroxy-3-methylbut-2-en-1-yl diphosphate reductase, EC 1.17.1.2
   NADPH + H+ + 1-Hydroxy-2-methyl-2-butenyl 4-diphosphate => H2O + NADP + Isopentenyldiphosphate  (cytosol)
   Genes: piv:NCTC13079_00754 or rob:CK5_25640 or sth:STH1670

10. Di-Trans,Poly-Cis-Decaprenyl-Diphosphate:Isopentenyl-Diphosphate, EC 2.5.1.31
   trans,trans,cis-Geranylgeranyl diphosphate + 7 Isopentenyldiphosphate => 7 PPi + 7 H+ + Bactoprenyl diphosphate  (cytosol)
   Genes: rob:CK5_30120

11. Cdp-Me Kinase, EC 2.7.1.148
   4--cytidine5-diphospho-2-C-methyl-D-erythritol + ATP <=> 2-phospho-4--cytidine5-diphospho-2-C-methyl-D-erythritol + ADP + H+  (cytosol)
   Genes: rob:CK5_13010

12. 2-C-methyl-D-erythritol 2,4-cyclodiphosphate synthase, EC 4.6.1.12
   CMP + 2-C-methyl-D-erythritol2-4-cyclodiphosphate => 2-phospho-4--cytidine5-diphospho-2-C-methyl-D-erythritol  (cytosol)
   Genes: rob:CK5_09870